Fluorobenzoate degradation in Klebsiella pneumoniae subsp pneumoniae KPNIH4
Subsystem of AGORA2 Klebsiella pneumoniae subsp pneumoniae KPNIH4, a genome-scale metabolic model of Klebsiella pneumoniae subsp pneumoniae KPNIH4, version 2.01. It holds 10 reactions and 4 genes.
Reactions are grouped by the subsystem they have in other AGORA2 strains.

reaction | equation | compartment | EC | gene rule | PMID
2-fluorobenzoate,NADH:oxygen oxidoreductase (1,2-hydroxylating) | 2-Fluorobenzoate + H+ + NADH + O2 => 2-Fluorocyclohexadiene-cis,cis-1,2-diol-1-carboxylate + NAD+ | cytoplasm | - | WP_004151769.1 | -
2-fluorobenzoate,NADH:oxygen oxidoreductase (1,2-hydroxylating) | 2-Fluorobenzoate + H+ + NADH + O2 => 6-Fluorocyclohexadiene-cis,cis-1,2-diol-1-carboxylate + NAD+ | cytoplasm | - | WP_004151769.1 | -
3-fluorobenzoate,NADH:oxygen oxidoreductase (1,2-hydroxylating) | 3-Fluorobenzoate + H+ + NADH + O2 => 3-Fluorocyclohexadiene-cis,cis-1,2-diol-1-carboxylate + NAD+ | cytoplasm | - | WP_004151769.1 | -
3-fluorocyclohexadiene-cis,cis-1,2-diol-1-carboxylate:NAD+oxidoreductase (decarboxylating) | 3-Fluorocyclohexadiene-cis,cis-1,2-diol-1-carboxylate + NAD+ => 3-Fluorocatechol + CO2 + NADH | cytoplasm | - | WP_002893888.1 | -
3-fluorocatechol:oxygen 1,2-oxidoreductase | 3-Fluorocatechol + O2 <=> 2-Fluoro-cis,cis-muconate + 2 H+ | cytoplasm | - | WP_002906469.1 or KPNIH4_RS15335 | -
3-fluorobenzoate,NADH:oxygen oxidoreductase (1,2-hydroxylating) | 3-Fluorobenzoate + H+ + NADH + O2 => 5-Fluorocyclohexadiene-cis,cis-1,2-diol-1-carboxylate + NAD+ | cytoplasm | - | WP_004151769.1 | -
5-Fluorocyclohexadiene-cis,cis-1,2-diol-1-carboxylate:NAD+oxidoreductase (decarboxylating) | 5-Fluorocyclohexadiene-cis,cis-1,2-diol-1-carboxylate + NAD+ <=> 4-Fluorocatechol + CO2 + NADH | cytoplasm | - | WP_002893888.1 | -
4-fluorocyclohexadiene-cis,cis-1,2-diol-1-carboxylate:NAD+oxidoreductase (decarboxylating) | 4-Fluorocyclohexadiene-cis,cis-1,2-diol-1-carboxylate + NAD+ <=> 4-Fluorocatechol + CO2 + NADH | cytoplasm | - | WP_002893888.1 | -
4-fluorocatechol:oxygen 1,2-oxidoreductase | 4-Fluorocatechol + O2 <=> 3-Fluoro-cis,cis-muconate + 2 H+ | cytoplasm | - | WP_002906469.1 or KPNIH4_RS15335 | -
4-fluorobenzoate,NADH:oxygen oxidoreductase (1,2-hydroxylating) | 4-Fluorobenzoate + H+ + NADH + O2 => 4-Fluorocyclohexadiene-cis,cis-1,2-diol-1-carboxylate + NAD+ | cytoplasm | - | WP_004151769.1 | -

Genes: WP_004151769.1, WP_002893888.1, WP_002906469.1, KPNIH4_RS15335